Exchange and demand reactions in an organism or community that the file does not name
Subsystem of B_fragilis_NCTC9343 (cumbof/muODE), a genome-scale metabolic model of an organism or community that the file does not name. It holds 171 reactions.

Boundary reactions, extracellular space, both ways: Phosphate; D-Glucose; Mn2+; Zn2+; Sulfate; L-Proline; Co2+; Ni2+; fe3; H+; Na+; L-Leucine; L-Valine; Acetate; Ca2+; Cu2+; Fe2+; K+; Mg; H2O; NH3; H2S; Cl-; L-Serine; L-Phenylalanine; Riboflavin.
Boundary reactions, extracellular space, leaves the system: Heme; Choline; Putrescine; L-Histidine; Maltose; Spermidine; H2S2O3; BET; Uracil; Cytidine; Thymidine; XAN; Guanosine; L-Malate; L-Alanine; L-Glutamine; L-Aspartate; L-Isoleucine; L-Glutamate; L-Tyrosine; L-Arginine; Inosine; Adenosine; Glycolate; N-Acetyl-D-glucosamine; Neu5Ac; L-Arabinose; Arsenite; L-Asparagine; Cd2+; Formate; Fumarate; GABA; Galactose; GLUM; Glycine; L-Inositol; L-Lactate; Amylotriose; D-Mannose; L-Methionine; Molybdate; Ornithine; PPi; Puromycin; Sorbitol; Succinate; Xylose; Xanthosine; L-Fucose; D-Lactate; Decanoate; ddca; Myristic acid; tetradecenoate; Palmitate; hexadecenoate; ocdca; octadecenoate; Hexanoate; octanoate; Hg2+; kdo2-lipid a; Maltotetraose; D-Fructose; L-Cysteine; Pb; CoA; TRHL; Maltodextrin; D-Arabinose; CELB; mql7; Menaquinone 7; methymenaquinol 7; methylmenaquinone 7; Clavulanate; Oxalate; (2,1-beta-D-fructan); Deoxycholate; N-Acetyl-beta-D-glucosaminyl-1,3-N-acetyl-D-galactosaminyl-R; -[GalNAc(alpha1->O)]Ser-; N-Acetyl-beta-D-glucosaminyl-1,6-(N-acetyl-beta-D-glucosaminyl-1,3)- N-acetyl-D-galactosaminyl-R; N-Acetyl-D-chondrosamine; Protein-Linked Serine Or Threonine Residue (O-Glycosylation Site)-e0; starch (n=27, 3xalpha1-6, 23xalpha1-4)-e0; starch (n=19, 3xalpha1-6, 15xalpha1-4)-e0; Maltotridecaose-e0; Maltooctaose-e0; Maltohexaose-e0; Maltoundecaose-e0; Cholate; 3alpha,12alpha-Dihydroxy-7-oxo-5beta-cholanate; Chenodiol; (3alpha,5beta)-3-hydroxy-7-oxocholan-24-oate; (S)-2,3-Dihydroxypropane-1-sulfonate-e0; Cellulose-e0; Xylan-b-1-4-e0; CO2; O2; 5-Methylthio-D-ribose; Propionate; Urea; (R)-1,2-Propanediol; 1,2-Propanediol; Acetaldehyde; HCN; DMSO; Methyl sulfide; Ethanol; Formaldehyde; D-Glyceraldehyde; H2O2; H2; indol; Nitrous oxide; NO; Propanal; (CH3)3NO; MTTL; Methane; CO; Methanol; N2; hn; n-Butanol; Acetone; 1,3-Propanediol; Skatole; Butyrate; LACT; Melibiose; Xylitol; L-Lysine; L-Threonine; L-Tryptophan; GLCN; Glycerol; D-Ribose; PAN; Glycocholate; Taurocholate; Taurochenodeoxycholate.
Boundary reactions, cytosol, leaves the system: p-Cresol; Biomass.